Metabolism of xenobiotics by cytochrome P450 in Brevibacterium ravenspurgense
Subsystem of 479117.4 (emmamglass/ProbioticsAndWomensHealth), a genome-scale metabolic model of Brevibacterium ravenspurgense. It holds 20 reactions and 5 genes.
The model file names no subsystems; reactions are grouped by the subsystem or pathway that their identifiers have in BiGG, VMH, KEGG or MetaCyc, so a group may be only a fragment of its pathway.
Identifiers like shz:shn_28980 are KEGG genes, often of other species, which seem to stand in for this genome's matching genes.

1. glutathione-S-transferase (rxn16246_c), EC 2.5.1.18
   GSH + 2,3-Epoxyaflatoxin B1 ⇌ Aflatoxin B1exo-8,9-epoxide-GSH  (cytosol)
   Genes: shz:shn_28980

2. 1,1-Dichloroethylene-Epoxide:Glutathione S-(Chloroepoxyethyl)Transferase [2-(S-Glutathionyl)Acetyl-Chloride-Forming] (rxn04895_c), EC 2.5.1.18
   2,2-Dichlorooxirane + GSH ⇌ 2-(S-Glutathionyl)acetyl chloride + Cl- + H+  (cytosol)
   Genes: shz:shn_28980

3. Trichloroethene:Glutathione S-(1,2-Dichlorovinyl)Transferase (rxn04903_c), EC 2.5.1.18
   TCE + GSH ⇌ DCVG + H+ + Cl-  (cytosol)
   Genes: shz:shn_28980

4. 2-(S-Glutathionyl)Acetyl-Chloride:Glutathione 2-(S-Glutathionyl)Acetyltransferase (rxn07181_c), EC 2.5.1.18
   GSH + 2-(S-Glutathionyl)acetyl chloride ⇌ 2-(S-Glutathionyl)acetyl glutathione + H+ + Cl-  (cytosol)
   Genes: shz:shn_28980

5. Chloroacetyl-Chloride:Glutathione S-Chloroacetyltransferase (rxn04896_c), EC 2.5.1.18
   Chloroacetyl chloride + GSH ⇌ S-(2-Chloroacetyl)glutathione + H+ + Cl-  (cytosol)
   Genes: shz:shn_28980

6. 1-Nitro-5-Hydroxy-6-Glutathionyl-5,6-Dihydronaphthalene Glutathione-Lyase (Epoxide-Forming) (rxn04832_c), EC 2.5.1.18
   1-Nitronaphthalene-5,6-oxide + GSH ⇌ 1-Nitro-5-hydroxy-6-glutathionyl-5,6-dihydronaphthalene  (cytosol)
   Genes: shz:shn_28980

7. 1-Nitro-7-Hydroxy-8-Glutathionyl-7,8-Dihydronaphthalene Glutathione-Lyase (Epoxide-Forming) (rxn04830_c), EC 2.5.1.18
   1-Nitronaphthalene-7,8-oxide + GSH ⇌ 1-Nitro-7-hydroxy-8-glutathionyl-7,8-dihydronaphthalene  (cytosol)
   Genes: shz:shn_28980

8. 2,3-Dihydro-2-S-Glutathionyl-3-Hydroxy Bromobenzene Glutathione-Lyase (Epoxide-Forming) (rxn04873_c), EC 2.5.1.18
   Bromobenzene-2,3-oxide + GSH ⇌ 2,3-Dihydro-2-S-glutathionyl-3-hydroxy bromobenzene  (cytosol)
   Genes: shz:shn_28980

9. 7,8-dihydro-7-hydroxy-8-S-glutathionyl-benzo[a]pyrene hydrolase (rxn15652_c), EC 2.5.1.18
   Benzo[a]pyrene-cis-7,8-dihydrodiol + GSH ⇌ 7,8-Dihydro-7-hydroxy-8-S-glutathionyl-benzo[a]pyrene + H2O  (cytosol)
   Genes: shz:shn_28980

10. (1S)-Hydroxy-(2S)-Glutathionyl-1,2-Dihydronaphthalene Glutathione-Lyase (Epoxide-Forming) (rxn04811_c), EC 2.5.1.18
   (1S,2R)-Naphthalene epoxide + GSH ⇌ (1S)-Hydroxy-(2S)-glutathionyl-1,2-dihydronaphthalene  (cytosol)
   Genes: shz:shn_28980

11. S-(2,2-Dichloro-1-Hydroxy)Ethyl-Glutathione 2,2-Dichloroacetaldehyde-Lyase (Glutathione-Forming) (rxn04894_c), EC 2.5.1.18
   2,2-Dichloroacetaldehyde + GSH ⇌ S-(2,2-Dichloro-1-hydroxy)ethyl glutathione  (cytosol)
   Genes: shz:shn_28980

12. 4,5-Dihydro-4-Hydroxy-5-S-Glutathionyl-Benzo[A]Pyrene Glutathione-Lyase (Epoxide-Forming) (rxn04886_c), EC 2.5.1.18
   Benzo[a]pyrene-4,5-oxide + GSH ⇌ 4,5-Dihydro-4-hydroxy-5-S-glutathionyl-benzo[a]pyrene  (cytosol)
   Genes: shz:shn_28980

13. 2-Bromoacetaldehyde:Glutathione S-(Formylmethyl)Transferase (rxn31883_c), EC 2.5.1.18
   2-Bromoacetaldehyde + GSH ⇌ HBr + S-(Formylmethyl)glutathione + H+  (cytosol)
   Genes: shz:shn_28980

14. 1,2-Dibromoethane:Glutathione Ethylenetransferase (rxn32152_c), EC 2.5.1.18
   1,2-Dibromoethane + GSH ⇌ Glutathione episulfonium ion + H+ + 2 HBr  (cytosol)
   Genes: shz:shn_28980

15. (1R)-Glutathionyl-(2R)-Hydroxy-1,2-Dihydronaphthalene Glutathione-Lyase (Epoxide-Forming) (rxn04810_c), EC 2.5.1.18
   GSH + (1S,2R)-Naphthalene epoxide ⇌ (1R)-Glutathionyl-(2R)-hydroxy-1,2-dihydronaphthalene  (cytosol)
   Genes: shz:shn_28980

16. 3,4-Dihydro-3-Hydroxy-4-S-Glutathionyl Bromobenzene Glutathione-Lyase (Epoxide-Forming) (rxn04872_c), EC 2.5.1.18
   Bromobenzene-3,4-oxide + GSH ⇌ 3,4-Dihydro-3-hydroxy-4-S-glutathionyl bromobenzene  (cytosol)
   Genes: shz:shn_28980

17. 1-Nitro-5-Glutathionyl-6-Hydroxy-5,6-Dihydronaphthalene Glutathione-Lyase (Epoxide-Forming) (rxn04833_c), EC 2.5.1.18
   GSH + 1-Nitronaphthalene-5,6-oxide ⇌ 1-Nitro-5-glutathionyl-6-hydroxy-5,6-dihydronaphthalene  (cytosol)
   Genes: shz:shn_28980

18. (1R)-Hydroxy-(2R)-Glutathionyl-1,2-Dihydronaphthalene Glutathione-Lyase (Epoxide-Forming) (rxn04809_c), EC 2.5.1.18
   (1R,2S)-Naphthalene epoxide + GSH ⇌ (1R)-Hydroxy-(2R)-glutathionyl-1,2-dihydronaphthalene  (cytosol)
   Genes: shz:shn_28980

19. 1-Nitro-7-Glutathionyl-8-Hydroxy-7,8-Dihydronaphthalene Glutathione-Lyase (Epoxide-Forming) (rxn04831_c), EC 2.5.1.18
   GSH + 1-Nitronaphthalene-7,8-oxide ⇌ 1-Nitro-7-glutathionyl-8-hydroxy-7,8-dihydronaphthalene  (cytosol)
   Genes: shz:shn_28980

20. Trichloroethanol:NAD+ oxidoreductase (rxn32682_c), EC 1.1.1.1
   Chloral hydrate + NADH + H+ ⇌ Trichloroethanol + H2O + NAD  (cytosol)
   Genes: mick:B1A86_00010600 or rpa:RPA2018 or bmd:BMD_3612 or rer:RER_26460